Alternate Carbon Metabolism in Escherichia coli (genome 562.11317) (part 2 of 2)
Subsystem of BiGGr 562_11317, a genome-scale metabolic model of Escherichia coli (genome 562.11317). It holds 233 reactions and 207 genes.
The model file names no subsystems; reactions are grouped by the subsystem or pathway that their identifiers have in BiGG, VMH, KEGG or MetaCyc, so a group may be only a fragment of its pathway.

- succinyl-CoA(5-) => (S)-methylmalonyl-CoA(5-) in the cytosol. Methylmalonyl-CoA mutase, encoded by MMJEMHGJ_01140.
- ATP(4-) + D-tagatopyranose 1-phosphate(2-) => ADP(3-) + hydron + D-tagatofuranose 1,6-bisphosphate(4-) in the cytosol. Phosphofructokinase, encoded by MMJEMHGJ_00154.
- 2-dehydro-3-deoxy-D-arabinonate <=> (Z)-1,2-ethenediol + pyruvate in the cytosol. 2-dehydro-3-deoxy-D-arabinonate Aldolase, encoded by GAP.
- aldehydo-D-galacturonate <=> D-tagaturonate in the cytosol. glucuronate isomerase (D-galacturonate) (EC 5.3.1.12), encoded by MMJEMHGJ_00986.
- water + 2-hydroxy-6-oxonona-2,4-dienedioate => hydron + 2-oxopent-4-enoate + succinate(2-) in the cytosol. 2-hydroxy-6-ketonona-2,4-dienedioic acid hydrolase (EC 3.7.1.14), encoded by MMJEMHGJ_03743.
- water + 2-oxopent-4-enoate => (S)-4-hydroxy-2-oxopentanoate in the cytosol. 2-oxopent-4-enoate hydratase (EC 4.2.1.80), encoded by MMJEMHGJ_03742.
- (S)-4-hydroxy-2-oxopentanoate => acetaldehyde + pyruvate in the cytosol. 4-hydroxy-2-oxopentanoate aldolase (EC 4.1.2, 4.1.2.n4, 4.1.3.39), encoded by MMJEMHGJ_03740.
- water + 2-hydroxy-6-oxonona-2,4,7-trienedioate => fumarate(2-) + hydron + 2-oxopent-4-enoate in the cytosol. 2-hydroxy-6-ketononotrienedioate hydrolase (EC 3.7.1.14), encoded by MMJEMHGJ_03743.
- water + alpha,alpha-trehalose 6-phosphate(2-) => D-glucopyranose 6-phosphate(2-) + D-glucopyranose in the cytosol. trehalose-6-phosphate hydrolase (EC 3.2.1.122, 3.2.1.93), encoded by MMJEMHGJ_04242.
- fructoselysine 6-phosphate(1-) + water <=> D-glucopyranose 6-phosphate(2-) + L-lysinium(1+) in the cytosol. Fructoselysine phosphate deglycase, encoded by MMJEMHGJ_00708.
- water + alpha,alpha-trehalose 6-phosphate(2-) => hydrogenphosphate + alpha,alpha-trehalose in the cytosol. trehalose-phosphatase (EC 3.1.3.12), encoded by MMJEMHGJ_02171.
- water + alpha,alpha-trehalose => 2 D-glucopyranose in the cytosol. alpha,alpha-trehalase (EC 3.2.1.28), encoded by MMJEMHGJ_00562.
- Maltoheptaose + hydrogenphosphate <=> Maltohexaose + D-glucopyranose 1-phosphate(2-) in the cytosol. Maltodextrin phosphorylase (maltoheptaose), encoded by MMJEMHGJ_00663.
- Maltohexaose + hydrogenphosphate <=> Maltopentaose + D-glucopyranose 1-phosphate(2-) in the cytosol. Maltodextrin phosphorylase (maltohexaose), encoded by MMJEMHGJ_00663.
- Maltopentaose + water => Maltotetraose + D-glucopyranose in the cytosol. Maltodextrin glucosidase (maltopentaose), encoded by MMJEMHGJ_03697.
- Maltotetraose + water => Maltotriose + D-glucopyranose in the cytosol. Maltodextrin glucosidase (maltotetraose), encoded by MMJEMHGJ_03697.
- Maltotriose + water => D-glucopyranose + maltose in the cytosol. Maltodextrin glucosidase (maltotriose), encoded by MMJEMHGJ_03697.
- Maltopentaose + maltose => Maltohexaose + D-glucopyranose in the cytosol. Amylomaltase (maltopentaose), encoded by MMJEMHGJ_00664.
- Maltohexaose + water => Maltopentaose + D-glucopyranose in the cytosol. Maltodextrin glucosidase (maltohexaose), encoded by MMJEMHGJ_03697.
- Maltopentaose + hydrogenphosphate <=> Maltotetraose + D-glucopyranose 1-phosphate(2-) in the cytosol. Maltodextrin phosphorylase (maltopentaose), encoded by MMJEMHGJ_00663.
- Maltotetraose + maltose => Maltopentaose + D-glucopyranose in the cytosol. Amylomaltase (maltotetraose), encoded by MMJEMHGJ_00664.
- Maltohexaose + maltose => Maltoheptaose + D-glucopyranose in the cytosol. Amylomaltase (maltohexaose), encoded by MMJEMHGJ_00664.
- Maltoheptaose + water => Maltohexaose + D-glucopyranose in the cytosol. Maltodextrin glucosidase (maltoheptaose), encoded by MMJEMHGJ_03697.
- Maltotriose + maltose => Maltotetraose + D-glucopyranose in the cytosol. Amylomaltase (maltotriose), encoded by MMJEMHGJ_00664.
- UDP-alpha-D-glucose(2-) <=> UDP-alpha-D-galactose(2-) in the cytosol. UDPglucose 4-epimerase (EC 5.1.3.2), encoded by MMJEMHGJ_03345.
- ATP(4-) + D-mannopyranose => ADP(3-) + hydron + alpha-D-mannose 6-phosphate(2-) in the cytosol. hexokinase (D-mannose:ATP) (EC 2.7.1.1, 2.7.1.7), no gene assigned.
- water + alpha-D-mannose 6-phosphate(2-) => D-mannopyranose + hydrogenphosphate in the cytosol. mannose 6-phosphate phosphatase, encoded by MMJEMHGJ_03280 or MMJEMHGJ_02343 or MMJEMHGJ_00372 or MMJEMHGJ_00245.
- alpha-D-mannose 1-phosphate(2-) <=> alpha-D-mannose 6-phosphate(2-) in the cytosol. phosphomannomutase (EC 5.4.2.8), encoded by MMJEMHGJ_01986.
- ATP(4-) + L-ribulose => ADP(3-) + hydron + L-ribulose 5-phosphate(2-) in the cytosol. L-ribulokinase (L-ribulose) (EC 2.7.1.16), encoded by MMJEMHGJ_04001.
- 2-dehydro-3-deoxy-D-gluconate + ATP(4-) => 2-dehydro-3-deoxy-6-phosphonato-D-gluconate(3-) + ADP(3-) + hydron in the cytosol. 2-dehydro-3-deoxygluconokinase (EC 2.7.1.178, 2.7.1.45), encoded by MMJEMHGJ_00555.
- ATP(4-) + beta-D-fructofuranose 1-phosphate(2-) => ADP(3-) + beta-D-fructofuranose 1,6-bisphosphate(4-) + hydron in the cytosol. fructose-1-phosphate kinase (EC 2.7.1.56), encoded by MMJEMHGJ_01862.
- ATP(4-) + L-fuculose => ADP(3-) + L-fuculose 1-phosphate(2-) + hydron in the cytosol. L-fuculokinase (EC 2.7.1.51), encoded by MMJEMHGJ_01266.
- N-acetyl-D-mannosamine + ATP(4-) => N-acetyl-D-mannopyranosamine 6-phosphate(2-) + ADP(3-) + hydron in the cytosol. N-acetyl-D-mannosamine kinase (EC 2.7.1.60), encoded by MMJEMHGJ_00859.
- N-acetyl-D-mannopyranosamine 6-phosphate(2-) <=> N-acetyl-D-glucosamine 6-phosphate(2-) in the cytosol. N-acetylmannosamine 6-phosphate epimerase (EC 5.1.3.9), encoded by MMJEMHGJ_00858.
- N-acetyl-D-glucosamine 6-phosphate(2-) + water => acetate + alpha-D-glucosamine 6-phosphate(1-) in the cytosol. N-acetylglucosamine-6-phosphate deacetylase (EC 3.5.1.25), encoded by MMJEMHGJ_03435.
- alpha-D-glucosamine 6-phosphate(1-) + water => beta-D-fructofuranose 6-phosphate(2-) + ammonium in the cytosol. glucosamine-6-phosphate deaminase (EC 3.5.99.6), encoded by MMJEMHGJ_03434.
- 2-dehydro-3-deoxy-D-galactonate + ATP(4-) => 6-phosphonato-2-dehydro-3-deoxy-D-galactate(3-) + ADP(3-) + hydron in the cytosol. 2-dehydro-3-deoxygalactonokinase (EC 2.7.1.178, 2.7.1.58), encoded by MMJEMHGJ_00375.
- ATP(4-) + fructosyllysine(1+) => ADP(3-) + fructoselysine 6-phosphate(1-) + hydron in the cytosol. Fructoselysine Kinase, encoded by MMJEMHGJ_00706.
- ATP(4-) + alpha-D-ribose 1-phosphate(2-) => ADP(3-) + hydron + alpha-D-ribose 1,5-bisphosphate(4-) in the cytosol. ribose 1-phosphokinase, no gene assigned.
- ATP(4-) + alpha-D-ribose 1,5-bisphosphate(4-) => ADP(3-) + 5-O-phosphonato-alpha-D-ribofuranosyl diphosphate(5-) in the cytosol. ribose-1,5-bisphosphokinase (EC 2.7.4.23), encoded by MMJEMHGJ_04393.
- aldehydo-D-allose + ATP(4-) => ADP(3-) + D-allose 6-phosphate(2-) + hydron in the cytosol. Allose kinase (EC 2.7.1.55), encoded by MMJEMHGJ_04403.
- D-allose 6-phosphate(2-) <=> D-psicose 6-phosphate(2-) in the cytosol. Allose 6-phosphate isomerase (EC 5.3.1.6), encoded by MMJEMHGJ_04397.
- ATP(4-) + L-rhamnulose => ADP(3-) + hydron + L-rhamnulose 1-phosphate(2-) in the cytosol. rhamnulokinase (EC 2.7.1.5), encoded by MMJEMHGJ_00165.
- ATP(4-) + L-xylulose => ADP(3-) + hydron + L-xylulose 5-phosphate(2-) in the cytosol. L-xylulokinase (EC 2.7.1.53), encoded by MMJEMHGJ_04001 or MMJEMHGJ_00497.
- ATP(4-) + 6-deoxy-6-sulfo-D-fructofuranose(1-) => ADP(3-) + hydron + 6-deoxy-6-sulfo-D-fructofuranose 1-phosphate(3-) in the cytosol. 6-deoxy-6-sulfofructose kinase, encoded by MMJEMHGJ_00189.
- 6-deoxy-6-sulfo-D-fructofuranose 1-phosphate(3-) => glycerone phosphate(2-) + 3-sulfolactaldehyde(1-) in the cytosol. 6-deoxy-6-sulfofructose-1-phosphate aldolase, encoded by MMJEMHGJ_00191.
- ATP(4-) + methylphosphonate(1-) => adenine + alpha-D-ribose 1-methylphosphonate 5-triphosphate(5-) in the cytosol. ?-D-ribose 1-methylphosphonate 5-triphosphate synthase, encoded by MMJEMHGJ_04391 and MMJEMHGJ_04387 and MMJEMHGJ_04388 and MMJEMHGJ_04386.
- water + alpha-D-ribose 1-methylphosphonate 5-triphosphate(5-) => hydron + diphosphate(3-) + alpha-D-ribose 1-methylphosphonate 5-phosphate(3-) in the cytosol. RPnTP hydrolase, encoded by MMJEMHGJ_04392.
- alpha-D-ribose 1-methylphosphonate 5-phosphate(3-) => methane + 5-phosphonato-alpha-D-ribose cyclic-1,2-phosphate(3-) in the cytosol. carbon-phosphorous lyase, encoded by MMJEMHGJ_04389.
- water + 5-phosphonato-alpha-D-ribose cyclic-1,2-phosphate(3-) => hydron + alpha-D-ribose 1,5-bisphosphate(4-) in the cytosol. 5-phospho-?-D-ribosyl 1,2-cyclic phosphate phosphodiesterase, encoded by MMJEMHGJ_04395.
- D-ribulose 5-phosphate(2-) <=> aldehydo-D-arabinose 5-phosphate(2-) in the cytosol. arabinose-5-phosphate isomerase (EC 5.3.1.13), encoded by MMJEMHGJ_00883 or MMJEMHGJ_01368.
- L-rhamnopyranose <=> L-rhamnulose in the cytosol. L-rhamnose isomerase (EC 5.3.1.14), encoded by MMJEMHGJ_00166.
- L-tartrate(2-) => water + oxaloacetate(2-) in the cytosol. L(+)-tartrate dehydratase (EC 4.2.1.32), encoded by MMJEMHGJ_01016 and MMJEMHGJ_01017.
- D-mannonate => 2-dehydro-3-deoxy-D-gluconate + water in the cytosol. D-mannonate hydrolyase (EC 4.2.1.8), encoded by MMJEMHGJ_04152.
- D-altronate => 2-dehydro-3-deoxy-D-gluconate + water in the cytosol. altronate hydrolase (EC 4.2.1.7), encoded by MMJEMHGJ_00987.
- water + lactose => alpha-D-galactose + D-glucopyranose in the cytosol. b-galactosidase (EC 3.2.1.108, 3.2.1.23), encoded by MMJEMHGJ_03748.
- D-xylopyranose <=> D-xylulose in the cytosol. xylose isomerase (EC 5.3.1.5), encoded by MMJEMHGJ_00512.
- 2-phosphonatoglycolate(3-) + water => glycolate + hydrogenphosphate in the cytosol. Phosphoglycolate phosphatase (EC 3.1.3.18), encoded by MMJEMHGJ_00695.
- glycolate + ubiquinone-8 => glyoxylate + ubiquinol-8 in the cytosol. Glycolate oxidase, encoded by GAP.
- glycolate + menaquinone-8 => glyoxylate + menaquinol-8 in the cytosol. Glycolate oxidase, encoded by GAP.
- 2-demethylmenaquinone-8 + glycolate => 2-demethylmenaquinol-8 + glyoxylate in the cytosol. Glycolate oxidase, encoded by GAP.
- adenosine + water => adenine + D-ribofuranose in the cytosol. adenosine hydrolase (EC 3.2.2.1, 3.2.2.7, 3.2.2.8), encoded by MMJEMHGJ_04034.
- aldehydo-L-arabinose <=> L-ribulose in the cytosol. L-arabinose isomerase (EC 5.3.1.4, 5.3.1.5), encoded by MMJEMHGJ_04002.
- water + melibiose => alpha-D-galactose + D-glucopyranose in the cytosol. a-galactosidase (melibiose) (EC 3.2.1.20, 3.2.1.22), encoded by MMJEMHGJ_04368.
- alpha-L-fucose <=> L-fuculose in the cytosol. L-fucose isomerase (EC 5.3.1.3), encoded by MMJEMHGJ_01267.
- L-ascorbate-6-phosphate + water => 3-dehydro-L-gulonate 6-phosphate + hydron in the cytosol. L-ascorbate 6-phosphate lactonase, encoded by MMJEMHGJ_04292.
- water + 2-O-(6-phospho-alpha-D-mannosyl)-D-glycerate => D-glycerate + alpha-D-mannose 6-phosphate(2-) in the cytosol. 2-O-alpha-mannosyl-6-phosphate-D-glycerate hydrolase (EC 3.2.1.170), encoded by MMJEMHGJ_03374.
- N-acetyl-beta-muramate 6-phosphate + water => N-acetyl-D-glucosamine 6-phosphate(2-) + (R)-lactate in the cytosol. N-acetylmuramate 6-phosphate hydrolase (EC 4.2.1.126), encoded by MMJEMHGJ_01612.
- cytidine + water => cytosine + D-ribofuranose in the cytosol. Cytidine hydrolase (EC 3.2.2.3, 3.2.2.8), encoded by MMJEMHGJ_01868 or MMJEMHGJ_03456 or MMJEMHGJ_04034.
- 2-oxoglutarate(2-) + dioxygen + taurine => ammonioacetaldehyde + carbon dioxide + hydron + sulfite + succinate(2-) in the cytosol. Taurine dioxygenase (EC 1.14.11.17), encoded by MMJEMHGJ_03728.
- 2-deoxy-alpha-D-ribose 1-phosphate(2-) <=> 2-deoxy-D-ribofuranose 5-phosphate(2-) in the cytosol. phosphopentomutase 2 (deoxyribose) (EC 5.4.2.7), encoded by MMJEMHGJ_04095.
- 2-deoxy-D-ribofuranose 5-phosphate(2-) => acetaldehyde + glyceraldehyde 3-phosphate(2-) in the cytosol. deoxyribose-phosphate aldolase (EC 4.1.2.4), encoded by MMJEMHGJ_04097.
- N-acetyl-beta-neuraminate => N-acetyl-D-mannosamine + pyruvate in the cytosol. N-Acetylneuraminate lyase (EC 4.1.3.3), encoded by MMJEMHGJ_00856.
- D-glucarate(2-) => 5-dehydro-4-deoxy-D-glucarate(2-) + water in the cytosol. glucarate dehydratase (EC 4.2.1.40), encoded by MMJEMHGJ_01281 or MMJEMHGJ_01282.
- 5-dehydro-4-deoxy-D-glucarate(2-) => 2-hydroxy-3-oxopropanoate + pyruvate in the cytosol. 5-dehydro-4-deoxyglucarate aldolase (EC 4.1.2.20), encoded by MMJEMHGJ_00955.
- 3-hydroxypyruvate <=> 2-hydroxy-3-oxopropanoate in the cytosol. hydroxypyruvate isomerase (EC 5.3.1.22), encoded by MMJEMHGJ_03592.
- arbutin 6-phosphate(2-) + water => D-glucopyranose 6-phosphate(2-) + hydroquinone in the cytosol. Arbutin 6-phosphate glucohydrolase (EC 3.2.1.86), encoded by MMJEMHGJ_01155 or MMJEMHGJ_00346 or MMJEMHGJ_01360.
- 6 water + myo-inositol hexakisphosphate(12-) => myo-inositol + 6 hydrogenphosphate in the periplasm. Phytase (periplasm), encoded by MMJEMHGJ_03071.
- water + alpha,alpha-trehalose => 2 D-glucopyranose in the periplasm. alpha,alpha-trehalase (periplasm) (EC 3.2.1.28), encoded by MMJEMHGJ_02850.
- L-lyxopyranose => L-xylulose in the cytosol. Lyxose isomerase (EC 5.3.1.-), encoded by MMJEMHGJ_00166.
- beta-D-galactose => alpha-D-galactose in the periplasm. aldose-1-epimerase (EC 5.1.3.3), encoded by MMJEMHGJ_03348.
- water + UDP-alpha-D-galactose(2-) => alpha-D-galactose 1-phosphate(2-) + 2 hydron + uridine 5'-monophosphate(2-) in the periplasm. UDPgalactose pyrophosphohydrolase (EC 3.6.1.45), encoded by MMJEMHGJ_03621.
- alpha-D-galactose 1-phosphate(2-) + water => alpha-D-galactose + hydrogenphosphate in the periplasm. D-galactose 1-phosphatase (EC 3.1.3.94), encoded by MMJEMHGJ_03048.
- water + UDP-N-acetyl-alpha-D-glucosamine(2-) => N-acetyl-alpha-D-glucosamine 1-phosphate(2-) + 2 hydron + uridine 5'-monophosphate(2-) in the periplasm. UDP-N-acetyl-D-glucosamine pyrophosphohydrolase (periplasm) (EC 3.6.1.45), encoded by MMJEMHGJ_03621.
- N-acetyl-alpha-D-glucosamine 1-phosphate(2-) + water => N-acetyl-D-glucosamine + hydrogenphosphate in the periplasm. N-acetyl-D-glucosamine 1-phosphatase (periplasm) (EC 3.1.3.10), no gene assigned.
- water + UDP-N-acetyl-alpha-D-galactosamine(2-) => N-acetyl-alpha-D-galactosamine 1-phosphate(2-) + 2 hydron + uridine 5'-monophosphate(2-) in the periplasm. UDP-N-acetyl-D-galactosamine pyrophosphohydrolase (periplasm) (EC 3.6.1.45), encoded by MMJEMHGJ_03621.
- N-acetyl-alpha-D-galactosamine 1-phosphate(2-) + water => N-acetyl-alpha-D-galactosamine + hydrogenphosphate in the periplasm. N-acetyl-D-galactosamine 1-phosphatase (periplasm) (EC 3.1.3.10), no gene assigned.
- water + UDP-alpha-D-glucuronate(3-) => 1-phosphonato-alpha-D-glucuronate(3-) + 2 hydron + uridine 5'-monophosphate(2-) in the periplasm. UDP-D-glucuronate pyrophosphohydrolase (periplasm), encoded by MMJEMHGJ_03621.
- 1-phosphonato-alpha-D-glucuronate(3-) + water => D-glucopyranuronate + hydrogenphosphate in the periplasm. Glucuronate 1-phosphate phosphatase (periplasm), no gene assigned.
- 2,3-diaminopropionate + water => 2 ammonium + pyruvate in the cytosol. 2,3-diaminopropionate amonnia lyase, encoded by MMJEMHGJ_01186.
- water + lactose => alpha-D-galactose + D-glucopyranose in the periplasm. b-galactosidase (EC 3.2.1.108, 3.2.1.23), encoded by MMJEMHGJ_01897.
- D-arabinopyranose <=> D-ribulose in the cytosol. L-fucose isomerase (EC 5.3.1.3), encoded by MMJEMHGJ_01267.
- water + D-ribofuranose 5-phosphate(2-) => hydrogenphosphate + D-ribofuranose in the periplasm. ribose 5-phosphate phosphatase, encoded by MMJEMHGJ_00009 or MMJEMHGJ_03716.
- 1,4-alpha-D-glucan => Maltohexaose in the cytosol. Alpha-amylase, encoded by MMJEMHGJ_02127.
- 1,4-alpha-D-glucan => Maltohexaose in the periplasm. Alpha-amylase (periplasm), encoded by MMJEMHGJ_00506.
- water + uridine => D-ribofuranose + uracil in the cytosol. Uridine hydrolase (EC 3.2.2.3), encoded by MMJEMHGJ_01868 or MMJEMHGJ_03456 or MMJEMHGJ_04034.
- galactarate(2-) => 5-dehydro-4-deoxy-D-glucarate(2-) + water in the cytosol. galactarate dehydratase (EC 4.2.1.42), encoded by MMJEMHGJ_00953.
- glycerol 2-phosphate(2-) + water => glycerol + hydrogenphosphate in the periplasm. glycerol 2-phosphate phosphatase (periplasmic) (EC 3.1.3.19), encoded by MMJEMHGJ_00009 or MMJEMHGJ_03716.
- water + UDP-alpha-D-glucose(2-) => D-glucopyranose 1-phosphate(2-) + 2 hydron + uridine 5'-monophosphate(2-) in the periplasm. UDPglucose pyrophosphohydrolase (EC 3.6.1.45, 3.6.1.8, 3.6.1.9), encoded by MMJEMHGJ_03621.
- D-galactonate => 2-dehydro-3-deoxy-D-galactonate + water in the cytosol. galactonate dehydratase (EC 4.2.1.140, 4.2.1.6), encoded by MMJEMHGJ_00377.
- 2-deoxy-D-glucopyranose 6-phosphate(2-) + water => 2-deoxy-D-glucopyranose + hydrogenphosphate in the cytosol. 2-deoxyglucose-6-phosphatase (EC 3.1.3.68), encoded by MMJEMHGJ_00245 or MMJEMHGJ_02343 or MMJEMHGJ_01734 or MMJEMHGJ_03654.
- 6-phosphonato-beta-D-glucosyl-(1->4)-D-glucose(2-) + water => D-glucopyranose 6-phosphate(2-) + D-glucopyranose in the cytosol. 6-phospho-beta-glucosidase, encoded by MMJEMHGJ_02336 or MMJEMHGJ_01360 or MMJEMHGJ_00346.
- D-tartrate(2-) => water + oxaloacetate(2-) in the cytosol. D(-)-tartrate dehydratase (EC 4.2.1.81), encoded by MMJEMHGJ_04365.
- psicosyllysine(1+) <=> fructosyllysine(1+) in the cytosol. fructoselysine 3-epimerase, encoded by MMJEMHGJ_00707.
- c-di-GMP(2-) + water => pGpG(3-) + hydron in the cytosol. cyclic bis(3->5')diguanylate phosphodiesterase, encoded by MMJEMHGJ_01543 or MMJEMHGJ_02584 or MMJEMHGJ_00556 or MMJEMHGJ_02751 or MMJEMHGJ_03779.
- 1-O-methyl-Beta-D-glucuronate + water => D-glucopyranuronate + methanol in the cytosol. 1-O-Methyl-Beta-D-glucuronidase, encoded by MMJEMHGJ_02458.
- glycerol 2-phosphate(2-) + water => glycerol + hydrogenphosphate in the cytosol. glycerol-2-phosphate phosphatase (EC 3.1.3.19), encoded by MMJEMHGJ_01511.
- 2,2'-dithiodiethanol + 2 glutathionate(1-) => glutathione disulfide(2-) + 2 mercaptoethanol in the cytosol. 2-hydroxyethyldisulfide reductase, encoded by MMJEMHGJ_01082 or MMJEMHGJ_01725.
- D-5-phenylhydantoin + water => N-carbamoyl-D-phenylglycine in the cytosol. phenylhydantoinase, encoded by MMJEMHGJ_01183.
- diacetylchitobiose-6'-phosphate(2-) + water => acetate + N'-monoacetylchitobiose-6'-phosphate(1-) in the cytosol. chito-oligosaccharide mono-deacetylase, encoded by MMJEMHGJ_02337.
- water + N'-monoacetylchitobiose-6'-phosphate(1-) => N-acetyl-D-glucosamine 6-phosphate(2-) + 2-ammonio-2-deoxy-D-glucopyranose in the cytosol. monoacetylchitobiose-6-phosphate hydrolase, encoded by MMJEMHGJ_02336.
- D-erythrose 4-phosphate(2-) + water => D-erythrose + hydrogenphosphate in the cytosol. erythrose-4-phosphate phosphatase, encoded by MMJEMHGJ_03280 or MMJEMHGJ_01734 or MMJEMHGJ_01387 or MMJEMHGJ_00245 or MMJEMHGJ_02343.
- water + D-ribulose 5-phosphate(2-) => hydrogenphosphate + D-ribulose in the cytosol. Ribulose-5-Phosphate Phosphatase, encoded by MMJEMHGJ_01734.
- 3-phosphonatooxypyruvate(3-) + water => 3-hydroxypyruvate + hydrogenphosphate in the cytosol. 3-phosphohydroxypyruvate phosphatase, encoded by MMJEMHGJ_02257.
- L-rhamnonate <=> water + 2-dehydro-3-deoxy-L-rhamnonate in the cytosol. L-rhamnonate dehydratase, encoded by MMJEMHGJ_01779.
- water + 3-(alpha-D-6-sulfoquinovosyl)-sn-glycerol(1-) => glycerol + 6-sulfo-alpha-D-quinovose(1-) in the cytosol. sulfoquinovosidase, encoded by MMJEMHGJ_00194.
- 6-sulfo-alpha-D-quinovose(1-) => 6-deoxy-6-sulfo-D-fructofuranose(1-) in the cytosol. sulfoquinovose isomerase, encoded by MMJEMHGJ_00192.
- beta-D-fructofuranose 1-phosphate(2-) + water => beta-D-fructofuranose + hydrogenphosphate in the cytosol. D-fructose 1-phosphate phosphatase, encoded by MMJEMHGJ_01387 or MMJEMHGJ_01734 or MMJEMHGJ_03280 or MMJEMHGJ_00372.
- D-xylonate <=> 2-dehydro-3-deoxy-D-arabinonate + water in the cytosol. D-xylonate dehydratase, encoded by GAP.
- 3,4-dihydroxyphenylacetyl-CoA(4-) + water => (3,4-dihydroxyphenyl)acetate + coenzyme A(4-) + hydron in the cytosol. hydroxyphenylacetyl-CoA thioesterase, encoded by GAP.
- 2-hydroxycyclohepta-1,4,6-triene-1-carboxyl-CoA + water => 2-hydroxycyclohepta-1,4,6-triene-1-carboxylate + coenzyme A(4-) in the cytosol. 2-hydroxycyclohepta-1,4,6-triene-1-carboxyl-CoA thioesterase, encoded by GAP.